One subsystem of Tepidimicrobiaceae_MAG_03__testmultiplegenomes_RAST_fbamodel_SEED_model (TheMEMOLab/SalmonMicrobialGenomeAtlas_SMGA), a genome-scale metabolic model of an organism or community that the file does not name: 8 reactions and 8 genes.
The model file names no subsystems; reactions are grouped by the subsystem or pathway that their identifiers have in BiGG, VMH, KEGG or MetaCyc, so a group may be only a fragment of its pathway.

1. UDP-N-acetylmuramate:NADP+ oxidoreductase, EC 1.1.1.158, 1.3.1.98
   NADP + UDP-MurNAc <-> NADPH + H+ + UDP-N-acetylglucosamine enolpyruvate  (cytosol_0)
   Genes: Tepidimicrobiaceae_MAG_03__testmultiplegenomes.RAST.CDS.697

2. Acetyl-CoA:D-glucosamine-1-phosphate N-acetyltransferase, EC 2.3.1.157
   Acetyl-CoA + D-Glucosamine1-phosphate -> CoA + H+ + N-Acetyl-D-glucosamine1-phosphate  (cytosol_0)
   Genes: Tepidimicrobiaceae_MAG_03__testmultiplegenomes.RAST.CDS.799 and Tepidimicrobiaceae_MAG_03__testmultiplegenomes.RAST.CDS.799

3. UTP:N-acetyl-alpha-D-glucosamine-1-phosphate uridylyltransferase, EC 2.7.7.23
   UTP + N-Acetyl-D-glucosamine1-phosphate -> PPi + UDP-N-acetylglucosamine  (cytosol_0)
   Genes: Tepidimicrobiaceae_MAG_03__testmultiplegenomes.RAST.CDS.799 and Tepidimicrobiaceae_MAG_03__testmultiplegenomes.RAST.CDS.799

4. UDP-N-acetyl-D-glucosamine 2-epimerase, EC 3.2.1.183, 5.1.3.14
   H2O + UDP-N-acetylglucosamine -> UDP + N-Acetyl-D-mannosamine  (cytosol_0)
   Genes: Tepidimicrobiaceae_MAG_03__testmultiplegenomes.RAST.CDS.115

5. UDP-N-acetyl-D-glucosamine 2-epimerase, EC 5.1.3.14
   UDP-N-acetylglucosamine <-> UDP-N-acetyl-D-mannosamine  (cytosol_0)
   Genes: Tepidimicrobiaceae_MAG_03__testmultiplegenomes.RAST.CDS.115

6. Phosphoenolpyruvate UDP N acetyl D glucosamine 1 carboxyvinyl transferase, EC 2.5.1.7
   UDP-N-acetylglucosamine + Phosphoenolpyruvate -> Phosphate + UDP-N-acetylglucosamine enolpyruvate  (cytosol_0)
   Genes: Tepidimicrobiaceae_MAG_03__testmultiplegenomes.RAST.CDS.163 or Tepidimicrobiaceae_MAG_03__testmultiplegenomes.RAST.CDS.906 or Tepidimicrobiaceae_MAG_03__testmultiplegenomes.RAST.CDS.1131

7. D-Glucosamine 1-phosphate 1,6-phosphomutase, EC 5.4.2.10
   D-Glucosamine1-phosphate <-> D-Glucosamine phosphate  (cytosol_0)
   Genes: Tepidimicrobiaceae_MAG_03__testmultiplegenomes.RAST.CDS.774

8. D glucosamine 6 phosphate aminohydrolase ketol isomerizing, EC 3.5.99.6
   H2O + D-Glucosamine phosphate -> NH3 + D-fructose-6-phosphate  (cytosol_0)
   Genes: Tepidimicrobiaceae_MAG_03__testmultiplegenomes.RAST.CDS.726

Subsystem: Amino sugar and nucleotide sugar metabolism